One subsystem of AGORA2 Escherichia coli 97 0007, a genome-scale metabolic model of Escherichia coli 97 0007, version 2.01: 30 reactions and 34 genes.

1. 3-deoxy-D-manno-octulosonic-acid 8-phosphate synthease, reversible, EC 2.5.1.55
   D-Arabinose 5-phosphate + H2O + Phosphoenolpyruvate ⇌ 3-Deoxy-D-manno-octulosonate 8-phosphate + phosphate  (cytosol)
   Genes: BD66_RS16090

2. 3-deoxy-manno-octulosonate-8-phosphatase, EC 3.1.3.45
   H2O + 3-Deoxy-D-manno-octulosonate 8-phosphate → 3-Deoxy-D-manno-2-octulosonate + phosphate  (cytosol)
   Genes: BD66_RS06515

3. 3-deoxy-manno-octulosonate cytidylyltransferase, EC 2.7.7.38
   CTP + 3-Deoxy-D-manno-2-octulosonate → CMP-3-deoxy-D-manno-octulosonate + Diphosphate  (cytosol)
   Genes: (BD66_RS18315 or WP_000011613.1) or (WP_000890958.1 or BD66_RS15180 or WP_000922446.1 or BD66_RS22030)

4. 3-deoxy-D-manno-octulosonic acid transferase, EC 2.4.99.13
   CMP-3-deoxy-D-manno-octulosonate + KDO-lipid IV(A) ⇌ CMP + H+ + KDO(2)-lipid IV(A)  (cytosol)

5. Endotoxin Synthesis (lauroyl transferase), EC 2.3.1.-
   Dodecanoyl-ACP (n-C12:0ACP) + KDO(2)-lipid IV(A) → acyl carrier protein + KDO(2)-lipid IV(A) with laurate  (cytosol)
   Genes: BD66_RS16945 or BD66_RS23470 or BD66_RS13260 or BD66_RS17465

6. Endotoxin Synthesis (myristoyl transferase), EC 2.3.1.-
   KDO(2)-lipid IV(A) with laurate + Myristoyl-ACP (n-C14:0ACP) → acyl carrier protein + KDO(2)-lipid (A)  (cytosol)
   Genes: WP_000448391.1

7. heptosyltransferase I (LPS core synthesis), EC 2.4.1.-
   ADP-L-glycero-D-manno-heptose + KDO(2)-lipid (A) → ADP + H+ + heptosyl-kdo2-lipidA  (cytosol)
   Genes: BD66_RS04240

8. heptosyltransferase II (LPS core synthesis), EC 2.4.1.-
   ADP-L-glycero-D-manno-heptose + heptosyl-kdo2-lipidA → ADP + H+ + heptosyl-heptosyl-kdo2-lipidA  (cytosol)
   Genes: BD66_RS04245

9. LPS heptose kinase I (LPS core synthesis), EC 2.7.1.166
   ATP + heptosyl-heptosyl-kdo2-lipidA → ADP + H+ + phospho-heptosyl-heptosyl-kdo2-lipidA  (cytosol)
   Genes: BD66_RS04215

10. heptosyltransferase III (LPS core synthesis), EC 2.4.1.-
   ADP-L-glycero-D-manno-heptose + phospho-heptosyl-heptosyl-kdo2-lipidA → ADP + H+ + heptosyl-phospho-heptosyl-heptosyl-kdo2-lipidA  (cytosol)
   Genes: BD66_RS04205

11. LPS heptose kinase II (LPS core synthesis), EC 2.7.1.167
   ATP + heptosyl-phospho-heptosyl-heptosyl-kdo2-lipidA → ADP + H+ + phospho-heptosyl-phospho-heptosyl-heptosyl-kdo2-lipidA  (cytosol)
   Genes: BD66_RS0126000

12. 3-deoxy-D-manno-octulosonic acid transferase III (LPS core biosynthesis), EC 2.4.99.12
   CMP-3-deoxy-D-manno-octulosonate + phospho-heptosyl-phospho-heptosyl-heptosyl-kdo2-lipidA → CMP + H+ + kdo-phospho-heptosyl-phospho-heptosyl-heptosyl-kdo2-lipidA  (cytosol)

13. rhamnosyltransferase I (LPS core biosynthesis), EC 2.4.1.-
   dTDP-L-rhamnose + kdo-phospho-heptosyl-phospho-heptosyl-heptosyl-kdo2-lipidA → dTDP + H+ + inner core oligosaccharide lipid A (E coli)  (cytosol)

14. glucosyltransferase I (LPS core synthesis), EC 2.4.1.-
   inner core oligosaccharide lipid A (E coli) + UDPglucose → glucosyl-inner core oligosaccharide lipid A + H+ + UDP  (cytosol)
   Genes: BD66_RS04210

15. galactosyltransferase I (LPS core synthesis), EC 2.4.1.-
   glucosyl-inner core oligosaccharide lipid A + UDPglucose → galactosyl-glucosyl-inner core oligosaccharide lipid A + H+ + UDP  (cytosol)

16. glucosyltransferase II (LPS core synthesis), EC 2.4.1.-
   galactosyl-glucosyl-inner core oligosaccharide lipid A + UDPglucose → glucosyl-galactosyl-glucosyl-inner core oligosaccharide lipid A + H+ + UDP  (cytosol)
   Genes: BD66_RS04220

17. glucosyltransferase III (LPS core synthesis), EC 2.4.1.-
   glucosyl-galactosyl-glucosyl-inner core oligosaccharide lipid A + UDPglucose → glucosyl-glucosyl-galactosyl-glucosyl-inner core oligosaccharide lipid A + H+ + UDP  (cytosol)

18. heptosyltransferase IV (LPS core synthesis), EC 2.4.1.56
   ADP-L-glycero-D-manno-heptose + glucosyl-glucosyl-galactosyl-glucosyl-inner core oligosaccharide lipid A → ADP + core oligosaccharide lipid A + H+  (cytosol)
   Genes: BD66_RS04230

19. 3-deoxy-D-manno-octulosonic acid transferase, EC 2.4.99.12
   CMP-3-deoxy-D-manno-octulosonate + 2,3,23-Tetrakis(beta-hydroxymyristoyl)-D-glucosaminyl-1,6-beta-D-glucosamine 1,4-bisphosphate → CMP + H+ + KDO-lipid IV(A)  (cytosol)

20. sedoheptulose 7-phosphate isomerase (reversible), EC 5.3.1.-
   Sedoheptulose 7-phosphate ⇌ D-Glycero-D-manno-heptose 7-phosphate  (cytosol)

21. D-glycero-D-manno-heptose 7-phosphate kinase, EC 2.7.1.167, 2.7.7.70
   ATP + D-Glycero-D-manno-heptose 7-phosphate → ADP + D-Glycero-D-manno-heptose 1,7-bisphosphate + H+  (cytosol)

22. D-glycero-D-manno-heptose 1,7-bisphosphate phosphatase, EC 3.1.3.82, 3.1.3.83
   D-Glycero-D-manno-heptose 1,7-bisphosphate + H2O → D-Glycero-D-manno-heptose 1-phosphate + phosphate  (cytosol)
   Genes: BD66_RS21900 or WP_001302045.1

23. D-glycero-D-manno-hepose 1-phosphate adenyltransferase, EC 2.7.1.167, 2.7.7.70
   ATP + D-Glycero-D-manno-heptose 1-phosphate + H+ → ADP-D-glycero-D-manno-heptose + Diphosphate  (cytosol)

24. ADP-D-glycero-D-manno-heptose epimerase, EC 5.1.3.20
   ADP-D-glycero-D-manno-heptose → ADP-L-glycero-D-manno-heptose  (cytosol)
   Genes: BD66_RS04250 or (WP_001301833.1 or WP_000017537.1)

25. dTDP-4-dehydrorhamnose reductase, reversible, EC 1.1.1.133
   dTDP-4-dehydro-6-deoxy-L-mannose(2-) + H+ + NADPH ⇌ dTDP-L-rhamnose + NADP+  (cytosol)

26. UDP-3-O-acetylglucosamine deacetylase, EC 3.5.1.108
   H2O + UDP-3-O-(3-hydroxytetradecanoyl)-N-acetylglucosamine → Acetate + UDP-3-O-(3-hydroxytetradecanoyl)-D-glucosamine  (cytosol)
   Genes: BD66_RS0123740 or WP_000595482.1

27. UDP-3-O-(3-hydroxymyristoyl)glucosamine acyltransferase, EC 2.3.1.191
   (R)-3-Hydroxytetradecanoyl-[acyl-carrier protein] + UDP-3-O-(3-hydroxytetradecanoyl)-D-glucosamine → acyl carrier protein + H+ + UDP-2,3-bis(3-hydroxytetradecanoyl)glucosamine  (cytosol)
   Genes: BD66_RS22010

28. Lipid A disaccaride synthase, EC 2.4.1.182
   2,3-Bis(3-hydroxytetradecanoyl)-beta-D-glucosaminyl 1-phosphate + UDP-2,3-bis(3-hydroxytetradecanoyl)glucosamine → H+ + Lipid A Disaccharide + UDP  (cytosol)
   Genes: WP_000139661.1 or BD66_RS21995

29. Tetraacyldisaccharide 4kinase, EC 2.7.1.130
   ATP + Lipid A Disaccharide → ADP + H+ + 2,3,23-Tetrakis(beta-hydroxymyristoyl)-D-glucosaminyl-1,6-beta-D-glucosamine 1,4-bisphosphate  (cytosol)
   Genes: BD66_RS18330 or WP_000570541.1

30. UDP-sugar hydrolase, EC 3.6.1.45
   H2O + UDP-2,3-bis(3-hydroxytetradecanoyl)glucosamine → 2 H+ + 2,3-Bis(3-hydroxytetradecanoyl)-beta-D-glucosaminyl 1-phosphate + UMP  (cytosol)
   Genes: BD66_RS20235

Genes: BD66_RS04250, WP_001301833.1, WP_000017537.1, BD66_RS16945, BD66_RS23470, BD66_RS13260, BD66_RS17465, WP_000448391.1, BD66_RS04210, BD66_RS04220, BD66_RS21900, WP_001302045.1, BD66_RS04215, BD66_RS0126000, BD66_RS04240, BD66_RS04245, BD66_RS04205, BD66_RS04230, BD66_RS18315, WP_000011613.1, WP_000890958.1, BD66_RS15180, WP_000922446.1, BD66_RS22030, BD66_RS06515, BD66_RS16090, WP_000139661.1, BD66_RS21995, BD66_RS18330, WP_000570541.1, BD66_RS22010, BD66_RS0123740, WP_000595482.1, BD66_RS20235

Subsystem: Lipopolysaccharide biosynthesis